Transport, Mitochondrial in Escherichia coli K-12
Subsystem of Escherichia coli str. K-12 substr. MG1655 merged with RP_model_1_1 (brsynth/rptools), a genome-scale metabolic model of Escherichia coli K-12. It holds 16 reactions and 19 genes.
The model file names no subsystems; reactions are grouped by the subsystem or pathway that their identifiers have in BiGG, VMH, KEGG or MetaCyc, so a group may be only a fragment of its pathway.

1. R1D664E61
   H(+) [periplasmic space] + phosphate [periplasmic space] <-> H(+) [cytoplasm] + phosphate [cytoplasm]
   Genes: PITA_ECOLI or PITB_ECOLI
   Rhea 29939, 29940; MetaNetX MNXR102872

2. R1DF65235
   L-valine [periplasmic space] <-> L-valine [extracellular region]
   Genes: OMPC_ECOLI or OMPF_ECOLI or OMPN_ECOLI or PHOE_ECOLI
   Rhea 29703, 29704; MetaNetX MNXR105190

3. R225E4BA2
   H(+) [periplasmic space] + L-tyrosine [periplasmic space] <-> H(+) [cytoplasm] + L-tyrosine [cytoplasm]
   Genes: AROP_ECOLI or PHEP_ECOLI or TYRP_ECOLI
   Rhea 28875, 28876; MetaNetX MNXR105003

4. R2C96EC4B
   H(+) [periplasmic space] + L-serine [periplasmic space] <-> H(+) [cytoplasm] + L-serine [cytoplasm]
   Genes: SDAC_ECOLI or TDCC_ECOLI
   Rhea 28887, 28888; MetaNetX MNXR104352

5. R4A164E2
   H(+) [periplasmic space] + L-lysine [periplasmic space] -> H(+) [cytoplasm] + L-lysine [cytoplasm]
   Genes: LYSP_ECOLI
   Rhea 28911, 28912; MetaNetX MNXR101266

6. R6779EAE4
   H(+) [periplasmic space] + L-asparagine [periplasmic space] <-> H(+) [cytoplasm] + L-asparagine [cytoplasm]
   Genes: ANSP_ECOLI
   MetaNetX MNXR96066

7. R751C46FC
   H(+) [periplasmic space] + L-threonine [periplasmic space] <-> H(+) [cytoplasm] + L-threonine [cytoplasm]
   Genes: TDCC_ECOLI
   Rhea 28883, 28884; MetaNetX MNXR104850

8. R8043DAEF
   H(+) [periplasmic space] + glycine [periplasmic space] -> H(+) [cytoplasm] + glycine [cytoplasm]
   Genes: CYCA_ECOLI or YEAV_ECOLI
   Rhea 28899, 28900; MetaNetX MNXR100368

9. R85C46995
   L-leucine [periplasmic space] <-> L-leucine [extracellular region]
   Genes: OMPC_ECOLI or OMPF_ECOLI or OMPN_ECOLI or PHOE_ECOLI
   MetaNetX MNXR101057

10. R8A04B0F8
   H(+) [periplasmic space] + L-glutamate [periplasmic space] <-> H(+) [cytoplasm] + L-glutamate [cytoplasm]
   Genes: GLTP_ECOLI
   MetaNetX MNXR100300

11. R976B94F0
   H(+) [periplasmic space] + L-tryptophan [periplasmic space] <-> H(+) [cytoplasm] + L-tryptophan [cytoplasm]
   Genes: AROP_ECOLI or MTR_ECOLI or TNAB_ECOLI
   Rhea 28879, 28880; MetaNetX MNXR104950

12. R9E184AC4
   L-glutamate [periplasmic space] <-> L-glutamate [extracellular region]
   Genes: OMPC_ECOLI or OMPF_ECOLI or OMPN_ECOLI or PHOE_ECOLI
   MetaNetX MNXR100301

13. RC792434D
   H(+) [periplasmic space] + L-histidine [periplasmic space] <-> H(+) [cytoplasm] + L-histidine [cytoplasm]
   Genes: AROP_ECOLI
   Rhea 37047, 37048; MetaNetX MNXR100645

14. RCFF5F74F
   H(+) [periplasmic space] + L-aspartate [periplasmic space] -> H(+) [cytoplasm] + L-aspartate [cytoplasm]
   Genes: GLTP_ECOLI
   MetaNetX MNXR96106

15. RD8FBC6CB
   H(+) [periplasmic space] + L-phenylalanine [periplasmic space] <-> H(+) [cytoplasm] + L-phenylalanine [cytoplasm]
   Genes: AROP_ECOLI or PHEP_ECOLI
   Rhea 28923, 28924; MetaNetX MNXR102635

16. RDC030B61
   H(+) [periplasmic space] + L-valine [periplasmic space] <-> H(+) [cytoplasm] + L-valine [cytoplasm]
   Genes: BRNQ_ECOLI
   MetaNetX MNXR105188